# RNA degradation - Legionella pneumophila subsp. pneumophila LPE509
KEGG pathway lpu03018
Organism: Legionella pneumophila subsp. pneumophila LPE509 (Prokaryotes > Bacteria > other Gammaproteobacteria > Legionella)
Derived from the reference map by orthology, which does not show that the pathway is active here.
Class: Genetic Information Processing > Folding, sorting and degradation

The correct processing, quality control and turnover of cellular RNA molecules are critical to many aspects in the expression of genetic information. In eukaryotes, two major pathways of mRNA decay exist and both pathways are initiated by poly(A) shortening of the mRNA. In the 5' to 3' pathway, this is followed by decapping which then permits the 5' to 3' exonucleolytic degradation of transcripts. In the 3' to 5' pathway, the exosome, a large multisubunit complex, plays a key role. The exosome exists in archaeal cells, too. In bacteria, endoribonuclease E, a key enzyme involved in RNA decay and processing, organizes a protein complex called degradosome. RNase E or R interacts with the phosphate-dependent exoribonuclease polynucleotide phosphorylase, DEAD-box helicases, and additional factors in the RNA-degrading complex.

[Genes]
- LPE509_00154: Adenosine (5')-pentaphospho-(5'')-adenosine pyrophosphohydrolase [K08311; EC 3.6.1.-]
- LPE509_00797: Ribonuclease E [K08300; EC 3.1.26.12]
- LPE509_01141: Enolase [K01689; EC 4.2.1.11]
- LPE509_00261: Polyribonucleotide nucleotidyltransferase [K00962; EC 2.7.7.8]
- LPE509_02975: ATP-dependent RNA helicase RhlE [K11927; EC 5.6.2.7]
- LPE509_03147: 3'-to-5' exoribonuclease RNase R [K12573; EC 3.1.13.1]
- LPE509_00742: Cold-shock DEAD-box protein A [K05592; EC 5.6.2.7]
- LPE509_02345: ATP-dependent DNA helicase RecQ [K03654; EC 5.6.2.4]
- LPE509_00077: Transcription termination factor Rho [K03628]
- LPE509_01155: Chaperone protein DnaK [K04043]
- LPE509_02525: Heat shock protein 60 family chaperone GroEL [K04077; EC 5.6.1.7]
- LPE509_03237: RNA-binding protein Hfq [K03666]
- LPE509_02930: Polyphosphate kinase [K00937; EC 2.7.4.1]
- LPE509_01664: Poly(A) polymerase [K00970; EC 2.7.7.19]
